Starch and sucrose metabolism - Serratia sp. UGAL515B_01
KEGG pathway seru00500
Organism: Serratia sp. UGAL515B_01 (Prokaryotes > Bacteria > Enterobacteria > Serratia)
Derived from the reference map by orthology, which does not show that the pathway is active here.
Only part of this genome's gene assignments is listed here.
Class: Metabolism > Carbohydrate metabolism

Glycogen degradation, glycogen => glucose-6P (module M00855, complete in this genome)
1) Starch => D-Glucose 1-phosphate. Starch + Orthophosphate <=> Amylose + D-Glucose 1-phosphate (R02111, EC 2.4.1.1). Catalysed by glycogen phosphorylase: malP (OK023_16465), glgP (OK023_16560); 4-alpha-glucanotransferase: malQ (OK023_16460); glycogen debranching enzyme: glgX (OK023_16575).
2) D-Glucose 1-phosphate <=> D-Glucose 6-phosphate (R08639, EC 5.4.2.2). Catalysed by phosphoglucomutase: pgm (OK023_12545).

Further reactions
* D-Glucose 1-phosphate => ADP-glucose. ATP + D-Glucose 1-phosphate <=> Diphosphate + ADP-glucose (R00948, EC 2.7.7.27). Catalysed by glucose-1-phosphate adenylyltransferase: glgC (OK023_00510), glgC (OK023_16570).
* ADP-glucose => Amylose. ADP-glucose + Amylose <=> ADP + Amylose (R02421, EC 2.4.1.21). Catalysed by starch synthase: glgA (OK023_16565).
* D-Glucose => D-Glucose 6-phosphate. ATP + D-Glucose <=> ADP + D-Glucose 6-phosphate (R00299, EC 2.7.1.2). Catalysed by glucokinase: glk (OK023_10605).
* D-Glucose 6-phosphate <=> D-Fructose 6-phosphate (R00771, EC 5.3.1.9). Catalysed by glucose-6-phosphate isomerase: pgi (OK023_15790).
* alpha,alpha-Trehalose => alpha,alpha'-Trehalose 6-phosphate. alpha,alpha-Trehalose + Protein N(pi)-phospho-L-histidine <=> alpha,alpha'-Trehalose 6-phosphate + Protein histidine (R02780, EC 2.7.1.201). Catalysed by sugar PTS system EIIA component: crr (OK023_10780); trehalose PTS system EIIBC or EIIBCA component: treB (OK023_01125).
* Maltose => Maltose 6'-phosphate. Protein N(pi)-phospho-L-histidine + Maltose <=> Protein histidine + Maltose 6'-phosphate (R04111, EC 2.7.1.208). Catalysed by sugar PTS system EIIA component: crr; maltose/glucose PTS system EIICB component: malX (OK023_08215).
* Maltose => D-Glucose + Amylose. Amylose + n D-Glucose <=> n Maltose (R05196, EC 2.4.1.25). Catalysed by 4-alpha-glucanotransferase: malQ.
* D-Fructose => D-Fructose 6-phosphate. ATP + D-Fructose <=> ADP + D-Fructose 6-phosphate (R00760, EC 2.7.1.4). Catalysed by fructokinase: mak (OK023_13435).

Modules complete in this genome
* Glycogen degradation, glycogen => glucose-6P (M00855)
* Glycogen biosynthesis, glucose-1P => glycogen/starch (M00854)
